KBase model GCF_000027165.1: Cofactor and Prosthetic Group Biosynthesis
Organism: Streptococcus mitis B6
4 reactions and 2 genes.
The model file names no subsystems; reactions are grouped by the subsystem or pathway that their identifiers have in BiGG, VMH, KEGG or MetaCyc, so a group may be only a fragment of its pathway.

- ATP + L-Tyrosine + L-Cysteine + 1-deoxy-D-xylulose5-phosphate => H2O + CO2 + PPi + AMP + L-Alanine + 2 H+ + 4-Methyl-5--2-phosphoethyl-thiazole + 4-Hydroxy-benzylalcohol in the cytosol. thiazole phosphate synthesis, encoded by smi_0638 and smi_1185.
- S-Adenosyl-L-methionine + 2-Demethylmenaquinone 8 => S-Adenosyl-homocysteine + H+ + Menaquinone 8 in the cytosol. S-adenosylmethione:2-demethylmenaquinone methyltransferase, no gene assigned.
- 3 Fumarate + ProtoporphyrinogenIX => 3 Succinate + Protoporphyrin in the cytosol. protoporphyrinogen oxidase (anaerobic) (EC 1.3.3.4), no gene assigned.
- H2O + NAD + AIR => NADH + 2 Formate + 4 H+ + 4-Amino-5-phosphomethyl-2-methylpyrimidine in the cytosol. 4-amino-2-methyl-5-phosphomethylpyrimidine synthetase, no gene assigned.

Genes: smi_0638, smi_1185